TBepimetabat4163Balanced (celawson87/reverseEcology): Methylglyoxal Metabolism|Glycerolipid and Glycerophospholipid Metabolism in Bacteria|Entner-Doudoroff Pathway|Pyruvate metabolism II: acetyl-CoA, acetogenesis from pyruvate
Organism: an organism or community that the file does not name
6 reactions and 4 genes.

reaction | equation | compartment | EC | gene rule | PMID
rxn05734: aldehyde dehydrogenase (glyoxylate, NAD) | NAD + H2O + Glyoxalate <=> 2 H+ + NADH + Oxalate | cytoplasm | - | kb|g.236066.CDS.628 or kb|g.236066.CDS.1200 or kb|g.236066.CDS.328 or kb|g.236066.CDS.859 | -
rxn02853: Imidazole acetaldehyde:NAD+ oxidoreductase | NAD + H2O + Imidazole acetaldehyde => 2 H+ + NADH + 4-Imidazoleacetate | cytoplasm | 1.2.1.3 | kb|g.236066.CDS.628 or kb|g.236066.CDS.1200 or kb|g.236066.CDS.328 or kb|g.236066.CDS.859 | -
rxn00506: Acetaldehyde:NAD+ oxidoreductase | Acetaldehyde + NAD + H2O => Acetate + 2 H+ + NADH | cytoplasm | 1.2.1.3, 1.2.1.5 | kb|g.236066.CDS.628 or kb|g.236066.CDS.1200 or kb|g.236066.CDS.328 or kb|g.236066.CDS.859 | -
rxn01459: 4-Aminobutyraldehyde:NAD+ oxidoreductase | H2O + NADP + 4-Aminobutanal => 2 H+ + NADPH + GABA | cytoplasm | 1.2.1.3 | kb|g.236066.CDS.628 or kb|g.236066.CDS.1200 or kb|g.236066.CDS.328 or kb|g.236066.CDS.859 | -
rxn05735: aldehyde dehydrogenase (aminoacetaldehyde, NAD) | NAD + H2O + Aminoacetaldehyde => Glycine + 2 H+ + NADH | cytoplasm | - | kb|g.236066.CDS.628 or kb|g.236066.CDS.1200 or kb|g.236066.CDS.328 or kb|g.236066.CDS.859 | -
rxn01286: D-Glyceraldehyde:NAD+ oxidoreductase | NAD + H2O + D-Glyceraldehyde => 2 H+ + NADH + Glycerate | cytoplasm | 1.2.1.3 | kb|g.236066.CDS.628 or kb|g.236066.CDS.1200 or kb|g.236066.CDS.328 or kb|g.236066.CDS.859 | -